AGORA 1.03 Schlesneria paludicola DSM 18645: Methionine and cysteine metabolism
Organism: Schlesneria paludicola DSM 18645
20 reactions and 19 genes.

1. Methyltransferase
   5 Methyltetrahydropteroyltri L glutamate + S-Adenosyl-L-homocysteine + H+ <=> S-Adenosyl-L-methionine + Tetrahydropteroyltri L glutamate  (cytosol)
   Genes: g.24393.CDS.971

2. Adenosylhomocysteinase
   S-Adenosyl-L-homocysteine + H2O <=> Adenosine + L-homocysteine  (cytosol)
   Genes: g.24393.CDS.477 or g.24393.CDS.2034

3. O-Acetyl-L-homoserine acetate-lyase
   O-Acetyl-L-homoserine + Reduced thioredoxin + thiosulfate(2-) <=> acetate + H+ + L-homocysteine + Sulfite + Oxidized thioredoxin  (cytosol)
   Genes: 1123242.3.peg.5273

4. cysteine synthase (Thiosulfate)
   O-Acetyl-L-serine + Reduced thioredoxin + thiosulfate(2-) <=> acetate + L-cysteine + H+ + Sulfite + Oxidized thioredoxin  (cytosol)
   Genes: 1123242.3.peg.4620 or 1123242.3.peg.7033

5. Cysteine Desulfhydrase, EC 4.4.1.1, 4.4.1.28, 4.4.1.8
   L-cysteine + H2O => Hydrogen sulfide + Ammonium + pyruvate  (cytosol)
   Genes: g.24393.CDS.1162

6. O-acetylhomoserine (thiol)-lyase, EC 2.5.1.49
   O-Acetyl-L-homoserine + Hydrogen sulfide => acetate + H+ + L-homocysteine  (cytosol)
   Genes: 1123242.3.peg.5273

7. Cystathionine Beta-Synthase, EC 4.2.1.22
   L-homocysteine + L-serine => L-cystathionine + H2O  (cytosol)

8. Cystathionine G-Lyase, EC 4.4.1.1
   L-cystathionine + H2O => 2-Oxobutanoate + L-cysteine + Ammonium  (cytosol)
   Genes: g.24393.CDS.1162

9. Methionine Synthase, EC 2.1.1.13
   5-Methyltetrahydrofolate + L-homocysteine => H+ + L-methionine + 5,6,7,8-Tetrahydrofolate  (cytosol)
   Genes: 1123242.3.peg.4229

10. Methionine Adenosyltransferase, EC 2.5.1.6
   ATP + H2O + L-methionine => S-Adenosyl-L-methionine + phosphate + Diphosphate  (cytosol)
   Genes: g.24393.CDS.8162

11. 5 methyltetrahydropteroyltriglutamate homocysteine S methyltransferase
   5 Methyltetrahydropteroyltri L glutamate + L-homocysteine => L-methionine + Tetrahydropteroyltri L glutamate  (cytosol)
   Genes: 1123242.3.peg.235

12. cysteine synthase, EC 2.5.1.47, 2.5.1.65
   O-Acetyl-L-serine + Hydrogen sulfide => acetate + L-cysteine + H+  (cytosol)
   Genes: 1123242.3.peg.4620 or 1123242.3.peg.7033

13. O-succinylhomoserine lyase (H2S), irreversible, EC 2.5.1.-, 2.5.1.48
   Hydrogen sulfide + O-Succinyl-L-homoserine => H+ + L-homocysteine + Succinate  (cytosol)
   Genes: g.24393.CDS.5388

14. S-adenosylhomocysteine nucleosidase reversible, EC 3.2.2.9
   S-Adenosyl-L-homocysteine + H2O <=> Adenine + S-Ribosyl-L-homocysteine  (cytosol)
   Genes: g.24393.CDS.6665 and g.24393.CDS.6665

15. S-ribosylhomocysteine cleavage enzyme, EC 4.4.1.21
   S-Ribosyl-L-homocysteine => 4,5-dihydroxy-2,3-pentanedione + L-homocysteine  (cytosol)

16. homoserine O-trans-acetylase, EC 2.3.1.31
   Acetyl-CoA + L-homoserine <=> O-Acetyl-L-homoserine + CoA  (cytosol)
   Genes: 1123242.3.peg.4481 or 1123242.3.peg.4965

17. 3-Mercaptolactate:NAD+ Oxidoreductase
   3-Mercaptolactate + NAD+ <=> H+ + 3-mercaptopyruvate + NADH  (cytosol)
   Genes: g.24393.CDS.4096

18. 3-Mercaptopyruvate Sulfurtransferase, EC 2.8.1.2
   hydrogen cyanide + 3-mercaptopyruvate => H+ + pyruvate + thiocyanate  (cytosol)
   Genes: g.24393.CDS.466

19. RE3009C
   Phosphoadenosine phosphosulfate + Reduced thioredoxin => 2 H+ + adenosine 3,5-bismonophosphate(4-) + Sulfite + Oxidized thioredoxin  (cytosol)
   Genes: g.24393.CDS.7487 and g.24393.CDS.7487

20. Serine acetyltransferase (EC 2.3.1.30)
   Acetyl-CoA + L-serine => O-Acetyl-L-serine + CoA  (cytosol)
   Genes: 1123242.3.peg.1401 or 1123242.3.peg.3051

Genes: g.24393.CDS.971, g.24393.CDS.477, g.24393.CDS.2034, g.24393.CDS.6665, 1123242.3.peg.5273, g.24393.CDS.1162, 1123242.3.peg.4620, 1123242.3.peg.7033, 1123242.3.peg.4481, 1123242.3.peg.4965, g.24393.CDS.4096, g.24393.CDS.466, g.24393.CDS.8162, 1123242.3.peg.4229, 1123242.3.peg.235, g.24393.CDS.7487, 1123242.3.peg.1401, 1123242.3.peg.3051, g.24393.CDS.5388